One subsystem of AGORA2 Escherichia coli KTE114, a genome-scale metabolic model of Escherichia coli KTE114, version 2.01: 3 reactions and 1 gene.

reaction | equation | compartment | EC | gene rule | PMID
a-galactosidase (melibiose) | Water + Melibiose → D-Galactose + D-glucose | cytosol | 3.2.1.22 | WC5_RS16725 | -
a-galactosidase (stachyose) | Water + Stachyose ⇌ D-Galactose + Raffinose | cytosol | 3.2.1.22 | WC5_RS16725 | -
Raffinose galactohydrolase | Water + Raffinose → D-Galactose + Sucrose | cytosol | 3.2.1.22 | WC5_RS16725 | -

Subsystem: Plant polysaccharide degradation